AGORA2 Streptococcus agalactiae BSU260: Purine synthesis
Organism: Streptococcus agalactiae BSU260
11 reactions and 11 genes.

1. adenylsuccinate lyase, EC 4.3.2.2
   N6-(1,2-Dicarboxyethyl)-AMP <-> AMP + Fumarate  (cytosol)
   Genes: (SAG0100_RS116840 or WP_000893937.1) or (WP_000893937.1 or SAG0100_RS116840)

2. adenylosuccinate lyase, EC 4.3.2.2
   (S)-2-[5-Amino-1-(5-phospho-D-ribosyl)imidazole-4-carboxamido]succinate <-> 5-Amino-1-(5-Phospho-D-ribosyl)imidazole-4-carboxamide + Fumarate  (cytosol)
   Genes: (SAG0100_RS116840 or WP_000893937.1) or (SAG0100_RS116840 or WP_000893937.1)

3. Phosphoribosylaminoimidazolecarboxamide Formyltransferase, EC 2.1.2.3
   10-Formyltetrahydrofolate + 5-Amino-1-(5-Phospho-D-ribosyl)imidazole-4-carboxamide <-> 5-Formamido-1-(5-phospho-D-ribosyl)imidazole-4-carboxamide + 5,6,7,8-Tetrahydrofolate  (cytosol)
   Genes: 1105231.3.1104_12.peg

4. IMP Cyclohydrolase, EC 2.1.2.3, 3.5.4.10
   H2O + IMP <-> 5-Formamido-1-(5-phospho-D-ribosyl)imidazole-4-carboxamide  (cytosol)
   Genes: 1105231.3.1104_12.peg

5. Glutamine Phosphoribosyldiphosphate Amidotransferase, EC 2.4.2.14
   L-glutamine + H2O + 5-Phospho-alpha-D-ribose 1-diphosphate -> L-glutamate + Diphosphate + 5-Phospho-beta-D-ribosylamine  (cytosol)
   Genes: 1105231.3.1108.peg

6. phosphoribosylglycinamide synthetase, EC 6.3.4.13
   ATP + Glycine + 5-Phospho-beta-D-ribosylamine -> ADP + N1-(5-Phospho-D-ribosyl)glycinamide + H+ + phosphate  (cytosol)
   Genes: 1105231.3.1091.peg

7. phosphoribosylglycinamide formyltransferase, irreversible, EC 2.1.2.2
   10-Formyltetrahydrofolate + N1-(5-Phospho-D-ribosyl)glycinamide -> N2-Formyl-N1-(5-phospho-D-ribosyl)glycinamide + H+ + 5,6,7,8-Tetrahydrofolate  (cytosol)
   Genes: 1105231.3.1106_3.peg

8. Phosphoribosylformylglycinamidine Synthase, EC 6.3.5.3
   ATP + N2-Formyl-N1-(5-phospho-D-ribosyl)glycinamide + L-glutamine + H2O -> ADP + 2-(Formamido)-N1-(5-phospho-D-ribosyl)acetamidine + L-glutamate + H+ + phosphate  (cytosol)
   Genes: 1105231.3.1109_5_6.peg or 1105231.3.1109_5_6.peg

9. phosphoribosylaminoimidazole synthase, EC 6.3.3.1
   ATP + 2-(Formamido)-N1-(5-phospho-D-ribosyl)acetamidine -> ADP + 5-amino-1-(5-phospho-D-ribosyl)imidazole + 2 H+ + phosphate  (cytosol)
   Genes: 1105231.3.1107_8.peg

10. Phosphoribosylaminoimidazole carboxylase, EC 4.1.1.21
   5-amino-1-(5-phospho-D-ribosyl)imidazole + ATP + Bicarbonate -> 5-amino-1-(5-phospho-D-ribosyl)imidazole-4-carboxylate + ADP + H+ + phosphate  (cytosol)
   Genes: 1105231.3.1089_9.peg or 1105231.3.1090_22.peg

11. phosphoribosylaminoimidazolesuccinocarboxamide synthase, EC 6.3.2.6
   5-amino-1-(5-phospho-D-ribosyl)imidazole-4-carboxylate + L-aspartate + ATP -> (S)-2-[5-Amino-1-(5-phospho-D-ribosyl)imidazole-4-carboxamido]succinate + ADP + H+ + phosphate  (cytosol)
   Genes: 1105231.3.1110_10.peg

Genes: SAG0100_RS116840, WP_000893937.1, 1105231.3.1104_12.peg, 1105231.3.1089_9.peg, 1105231.3.1090_22.peg, 1105231.3.1106_3.peg, 1105231.3.1108.peg, 1105231.3.1091.peg, 1105231.3.1107_8.peg, 1105231.3.1110_10.peg, 1105231.3.1109_5_6.peg